Fatty Acid Degradation in Corynebacterium diphtheriae bv. mitis
Subsystem of 1806053.29 (emmamglass/Bacterial_Pathogens_GENRE_Database), a genome-scale metabolic model of Corynebacterium diphtheriae bv. mitis. It holds 5 reactions and 8 genes.
The model file names no subsystems; reactions are grouped by the subsystem or pathway that their identifiers have in BiGG, VMH, KEGG or MetaCyc, so a group may be only a fragment of its pathway.
The model names genes by KEGG entries, such as mva:Mvan_1945. These are probably homologs, not this organism's own genes.

reaction | equation | compartment | EC | gene rule | PMID
rxn05996_c: Long-chain-fatty-acid:[acyl-carrier-protein] ligase (AMP-forming) | Higher fatty acid + ACP + ATP <-> Acyl-[acyl-carrier protein] + PPi + AMP + H+ | cytosol | 6.2.1.20 | mva:Mvan_1945 | -
rxn05871_c: primary_alcohol:NAD+ oxidoreductase | 1-Alcohol + NAD <-> RCHO + NADH + H+ | cytosol | 1.1.1.1, 1.1.1.71 | bmyo:BG05_2495 or cde:CDHC02_2010 | -
rxn31412_c: Butanoyl-CoA:oxygen 2-oxidoreductase | Butyryl-CoA + FAD <-> Crotonyl-CoA + FADH2 | cytosol | 1.3.3.6, 1.3.8.1, 1.3.99.- | fnu:FN1424 | -
rxn34630_c: Probable Enoyl-Coa Hydratase/Isomerase | H2O + Crotonyl-CoA <-> (S)-3-Hydroxybutyryl-CoA | cytosol | 4.2.1.-, 4.2.1.17, 4.2.1.55 | cdz:CD31A_0823 or dex:HWD60_13890 or cdp:CD241_0797 | -
rxn27455_c: Long-Chain-3-Hydroxyacyl-Coa Dehydrogenase | NAD + (S)-3-Hydroxybutyryl-CoA <-> Acetoacetyl-CoA + NADH + H+ | cytosol | 1.1.1.211, 1.1.1.35 | cbw:RR42_s3042 | -

Genes: mva:Mvan_1945, bmyo:BG05_2495, cde:CDHC02_2010, fnu:FN1424, cdz:CD31A_0823, dex:HWD60_13890, cdp:CD241_0797, cbw:RR42_s3042